Steroid degradation in an organism or community that the file does not name
Subsystem of BPE_RA4 (Devlin-Moyer/macaw), a genome-scale metabolic model of an organism or community that the file does not name. It holds 6 reactions and 16 genes.

1. 3-hydroxy-9,10-secoandrosta-1,3,5(10)-triene-9,17-dione,FMNH2:oxygen oxidoreductase, EC 1.14.14.12
   Oxygen + Reduced FMN + 3-Hydroxy-9,10-secoandrosta-1,3,5(10)-triene-9,17-dione <-> H2O + FMN + 3,4-Dihydroxy-9,10-secoandrosta-1,3,5(10)-triene-9,17-dione  (system)
   Genes: BP3252

2. androstenedione:acceptor Delta1-oxidoreductase, EC 1.3.99.4
   Acceptor + Androstenedione <-> Reduced acceptor + Androsta-1,4-diene-3,17-dione  (system)
   Genes: BP3500 or BP3504

3. androsta-1,4-diene-3,17-dione,NADH:oxygen oxidoreductase (9alpha-hydroxylating), EC 1.14.13.142
   NADH + Oxygen + H+ + Androsta-1,4-diene-3,17-dione <-> H2O + NAD+ + 9alpha-Hydroxyandrosta-1,4-diene-3,17-dione  (system)
   Genes: BP2212

4. epiandrosterone:NAD+ oxidoreductase, EC 1.1.1.51
   NAD+ + Epiandrosterone <-> NADH + H+ + 5alpha-Androstane-3,17-dione  (system)
   Genes: BP1923 or BP1645 or BP2770 or BP1581

5. dehydroepiandrosterone:NAD+ oxidoreductase, EC 1.1.1.51
   NAD+ + Dehydroepiandrosterone <-> NADH + H+ + 5-Androstene-3,17-dione  (system)
   Genes: BP1923 or BP1645 or BP2770 or BP1581

6. 3-[(3aS,4S,7aS)-7a-methyl-1,5-dioxo-octahydro-1H-inden-4-yl]propanoate:CoA ligase (AMP-forming), EC 6.2.1.41
   ATP + CoA + 3-[(3aS,4S,7aS)-7a-Methyl-1,5-dioxo-octahydro-1H-inden-4-yl]propanoate <-> Diphosphate + AMP + 3-[(3aS,4S,7aS)-7a-Methyl-1,5-dioxo-octahydro-1H-inden-4-yl]propanoyl-CoA  (system)
   Genes: BP2811 or BP0532 or BP0624 or BP2870 or BP0778 or BP0329 or BP0930 or BP3246